A KEGG organism pathway
Organism: Agrilutibacter solisilvae (Prokaryotes > Bacteria > other Gammaproteobacteria > Agrilutibacter)
Derived from the reference map by orthology, which does not show that the pathway is active here.
Only part of this genome's gene assignments is listed here. (part 2 of 4)

## Reaction sequence 13
Step 4: From the substrate of step 2: Glycine + Tetrahydrofolate <=> Ammonia + 5,10-Methylenetetrahydrofolate. Glycine + Tetrahydrofolate + NAD+ <=> 5,10-Methylenetetrahydrofolate + Ammonia + CO2 + NADH + H+ (R01221, EC 1.4.1.27). Catalysed by glycine cleavage system P protein (glycine dehydrogenase): gcvP; dihydrolipoyl dehydrogenase: lpdA; glycine cleavage system T protein (aminomethyltransferase): gcvT; glycine cleavage system H protein: gcvH (I8J32_008025).

## Reaction sequence 14
Step 1: D-Glucose 1-phosphate <=> dTDP-glucose. dTTP + D-Glucose 1-phosphate <=> Diphosphate + dTDP-glucose (R02328, EC 2.7.7.24). Catalysed by glucose-1-phosphate thymidylyltransferase: rfbA (I8J32_017095).
Step 2: dTDP-glucose <=> dTDP-4-oxo-6-deoxy-D-glucose. dTDP-glucose <=> dTDP-4-oxo-6-deoxy-D-glucose + H2O (R06513, EC 4.2.1.46). Catalysed by dTDP-glucose 4,6-dehydratase: rfbB (I8J32_017100).
Step 3: dTDP-4-oxo-6-deoxy-D-glucose <=> dTDP-4-dehydro-beta-L-rhamnose (R06514, EC 5.1.3.13). Catalysed by dTDP-4-dehydrorhamnose 3,5-epimerase: rfbC (I8J32_017090).
Step 4: dTDP-4-dehydro-beta-L-rhamnose <=> dTDP-L-rhamnose. dTDP-L-rhamnose + NADP+ <=> dTDP-4-dehydro-beta-L-rhamnose + NADPH + H+ (R02777, EC 1.1.1.133). Catalysed by dTDP-4-dehydrorhamnose reductase: rfbD (I8J32_017085).

## Reaction sequence 15
Step 1: Octanoyl-[acp] <=> [Lipoyl-carrier protein E2]-N6-octanoyl-L-lysine. Octanoyl-[acp] + Lipoyl-carrier protein E2 <=> [Lipoyl-carrier protein E2]-N6-octanoyl-L-lysine + Acyl-carrier protein (R12427, EC 2.3.1.181). Catalysed by lipoyl(octanoyl) transferase: lipB (I8J32_002055).
Step 2: [Lipoyl-carrier protein E2]-N6-octanoyl-L-lysine <=> Enzyme N6-(dihydrolipoyl)lysine. [Lipoyl-carrier protein E2]-N6-octanoyl-L-lysine + [Fe-S] cluster scaffold protein carrying a [4Fe-4S]2+ cluster + 2 S-Adenosyl-L-methionine + 2 Reduced [2Fe-2S] ferredoxin + 8 H+ <=> Enzyme N6-(dihydrolipoyl)lysine + [Fe-S] cluster scaffold protein + 2 Hydrogen sulfide + 4 Fe2+ + 2 L-Methionine + 2 5'-Deoxyadenosine + 2 Oxidized [2Fe-2S] ferredoxin (R12423, EC 2.8.1.8). Catalysed by lipoyl synthase: lipA (I8J32_002050).
Step 3: From the substrate of step 1: Octanoyl-[acp] <=> [Glycine cleavage system H]-N6-octanoyl-L-lysine. Octanoyl-[acp] + Glycine cleavage system H <=> [Glycine cleavage system H]-N6-octanoyl-L-lysine + Acyl-carrier protein (R12428, EC 2.3.1.181). Catalysed by lipoyl(octanoyl) transferase: lipB.
Step 4: [Glycine cleavage system H]-N6-octanoyl-L-lysine <=> Dihydrolipoylprotein. [Glycine cleavage system H]-N6-octanoyl-L-lysine + [Fe-S] cluster scaffold protein carrying a [4Fe-4S]2+ cluster + 2 S-Adenosyl-L-methionine + 2 Reduced [2Fe-2S] ferredoxin + 8 H+ <=> Dihydrolipoylprotein + [Fe-S] cluster scaffold protein + 2 Hydrogen sulfide + 4 Fe2+ + 2 L-Methionine + 2 5'-Deoxyadenosine + 2 Oxidized [2Fe-2S] ferredoxin (R12424, EC 2.8.1.8). Catalysed by lipoyl synthase: lipA.

## Reaction sequence 16 (genes listed for only part of it)
Step 1: L-Histidine <=> Urocanate. Reaction R01168.
Step 2: Urocanate <=> 4-Imidazolone-5-propanoate. 4-Imidazolone-5-propanoate <=> Urocanate + H2O (R02914, EC 4.2.1.49). Catalysed by urocanate hydratase: I8J32_008990.
Step 3: 4-Imidazolone-5-propanoate <=> N-Formimino-L-glutamate. Reaction R02288.
Step 4: N-Formimino-L-glutamate <=> N-Formyl-L-glutamate. N-Formimino-L-glutamate + H2O <=> N-Formyl-L-glutamate + Ammonia (R02286, EC 3.5.3.13). Catalysed by formimidoylglutamate deiminase: I8J32_008955.
Step 5: N-Formyl-L-glutamate <=> L-Glutamate. N-Formyl-L-glutamate + H2O <=> Formate + L-Glutamate (R00525, EC 3.5.1.68). Catalysed by N-formylglutamate deformylase: hutG (I8J32_009405).

## Reaction sequence 17 (genes listed for only part of it)
Step 1: Sulfate <=> Adenylyl sulfate. ATP + Sulfate <=> Diphosphate + Adenylyl sulfate (R00529, EC 2.7.7.4). Catalysed by bifunctional enzyme CysN/CysC: cysN (I8J32_017300); sulfate adenylyltransferase subunit 2: cysD (I8J32_017305).
Step 2: Adenylyl sulfate <=> 3'-Phosphoadenylyl sulfate. ATP + Adenylyl sulfate <=> ADP + 3'-Phosphoadenylyl sulfate (R00509, EC 2.7.1.25). Catalysed by bifunctional enzyme CysN/CysC: cysN.
Step 3: 3'-Phosphoadenylyl sulfate <=> Sulfite. Reaction R02021.
Step 4: Sulfite <=> Hydrogen sulfide. Hydrogen sulfide + 3 NADP+ + 3 H2O <=> Sulfite + 3 NADPH + 3 H+ (R00858, EC 1.8.1.2). Catalysed by sulfite reductase (NADPH) flavoprotein alpha-component: I8J32_017310; sulfite reductase (NADPH) hemoprotein beta-component: cysI (I8J32_017315).

## Reaction sequence 18
Step 1: alpha-D-Glucose <=> alpha-D-Glucose 6-phosphate. Reaction R01786 (glk), as in step 1 of reaction sequence 8.
Step 2: alpha-D-Glucose 6-phosphate <=> D-Glucose 1-phosphate. D-Glucose 1-phosphate <=> alpha-D-Glucose 6-phosphate (R00959, EC 5.4.2.2). Catalysed by phosphomannomutase / phosphoglucomutase: I8J32_003690.
Step 3: D-Glucose 1-phosphate <=> UDP-glucose. UTP + D-Glucose 1-phosphate <=> Diphosphate + UDP-glucose (R00289, EC 2.7.7.9). Catalysed by UTP--glucose-1-phosphate uridylyltransferase: galU (I8J32_013470).

## Reaction sequence 19 (genes listed for only part of it)
Step 1: 3-Methyl-2-oxobutanoic acid + Acetyl-CoA <=> alpha-Isopropylmalate. Reaction R01213.
Step 2: alpha-Isopropylmalate => (2R,3S)-3-Isopropylmalate. alpha-Isopropylmalate <=> 2-Isopropylmaleate + H2O (R03968, EC 4.2.1.33). Catalysed by 3-isopropylmalate/(R)-2-methylmalate dehydratase large subunit: leuC (I8J32_006450); 3-isopropylmalate/(R)-2-methylmalate dehydratase small subunit: leuD (I8J32_006445). Then: (2R,3S)-3-Isopropylmalate <=> 2-Isopropylmaleate + H2O (R04001, EC 4.2.1.33). Catalysed by 3-isopropylmalate/(R)-2-methylmalate dehydratase large subunit: leuC; 3-isopropylmalate/(R)-2-methylmalate dehydratase small subunit: leuD.
Step 3: (2R,3S)-3-Isopropylmalate <=> 4-Methyl-2-oxopentanoate. (2R,3S)-3-Isopropylmalate + NAD+ <=> (2S)-2-Isopropyl-3-oxosuccinate + NADH + H+ (R04426, EC 1.1.1.85). Catalysed by 3-isopropylmalate dehydrogenase: leuB (I8J32_006440). Then: 4-Methyl-2-oxopentanoate + CO2 <=> (2S)-2-Isopropyl-3-oxosuccinate (R01652). Non-enzymatic.

## Reaction sequence 20
Step 1: D-Fructose 6-phosphate <=> D-Mannose 6-phosphate. D-Mannose 6-phosphate <=> D-Fructose 6-phosphate (R00772, EC 5.3.1.8). Catalysed by mannose-1-phosphate guanylyltransferase / mannose-6-phosphate isomerase: I8J32_007385.
Step 2: D-Mannose 6-phosphate <=> D-Mannose 1-phosphate (R01818, EC 5.4.2.8). Catalysed by phosphomannomutase / phosphoglucomutase: I8J32_003690.
Step 3: D-Mannose 1-phosphate <=> GDP-mannose. GTP + D-Mannose 1-phosphate <=> Diphosphate + GDP-mannose (R00885, EC 2.7.7.13). Catalysed by mannose-1-phosphate guanylyltransferase / mannose-6-phosphate isomerase: I8J32_007385.

## Reaction sequence 21 (genes listed for only part of it)
Step 1: Phosphatidate <=> CDP-diacylglycerol. Reaction R01799.
Step 2: CDP-diacylglycerol <=> Phosphatidylserine. CDP-diacylglycerol + L-Serine <=> CMP + Phosphatidylserine (R01800, EC 2.7.8.8). Catalysed by CDP-diacylglycerol---serine O-phosphatidyltransferase: I8J32_015775.
Step 3: Phosphatidylserine <=> Phosphatidylethanolamine. Phosphatidylserine <=> Phosphatidylethanolamine + CO2 (R02055, EC 4.1.1.65). Catalysed by phosphatidylserine decarboxylase: psd (I8J32_011360).

## Reaction sequence 22
Step 1: L-Proline <=> (S)-1-Pyrroline-5-carboxylate. L-Proline + Quinone <=> (S)-1-Pyrroline-5-carboxylate + Hydroquinone (R01253, EC 1.5.5.2). Catalysed by RHH-type transcriptional regulator, proline utilization regulon repressor / proline dehydrogenase / delta 1-pyrroline-5-carboxylate dehydrogenase: putA (I8J32_003570).
Step 2: (S)-1-Pyrroline-5-carboxylate <=> L-Glutamate 5-semialdehyde. L-Glutamate 5-semialdehyde <=> (S)-1-Pyrroline-5-carboxylate + H2O (R03314). Non-enzymatic.
Step 3: L-Glutamate 5-semialdehyde <=> L-Glutamate. L-Glutamate 5-semialdehyde + NADP+ + H2O <=> L-Glutamate + NADPH + H+ (R13148, EC 1.2.1.88). Catalysed by 1-pyrroline-5-carboxylate dehydrogenase: pruA (I8J32_003945); RHH-type transcriptional regulator, proline utilization regulon repressor / proline dehydrogenase / delta 1-pyrroline-5-carboxylate dehydrogenase: putA.

## Reaction sequence 23 (genes listed for only part of it)
Step 1: beta-D-Glucose 6-phosphate <=> D-Glucono-1,5-lactone 6-phosphate. beta-D-Glucose 6-phosphate + NADP+ <=> D-Glucono-1,5-lactone 6-phosphate + NADPH + H+ (R02736, EC 1.1.1.363, 1.1.1.49). Catalysed by glucose-6-phosphate 1-dehydrogenase: zwf (I8J32_005525). Alternatively: beta-D-Glucose 6-phosphate + NAD+ <=> D-Glucono-1,5-lactone 6-phosphate + NADH + H+ (R10907, EC 1.1.1.363). Catalysed by glucose-6-phosphate 1-dehydrogenase: zwf.
Step 2: D-Glucono-1,5-lactone 6-phosphate <=> 6-Phospho-D-gluconate. Reaction R02035.
Step 3: 6-Phospho-D-gluconate <=> D-Ribulose 5-phosphate. Reaction R01528 or R10221.
Step 4: D-Ribulose 5-phosphate <=> D-Xylulose 5-phosphate. Reaction R01529.
Step 5: From the product of step 3: D-Ribulose 5-phosphate <=> D-Ribose 5-phosphate. Reaction R01056 (rpiA), as in step 5 of reaction sequence 11.
Step 6: D-Ribose 5-phosphate + D-Xylulose 5-phosphate <=> Sedoheptulose 7-phosphate + D-Glyceraldehyde 3-phosphate. Reaction R01641 (tkt), as in step 3 of reaction sequence 11.
Step 7: Sedoheptulose 7-phosphate + D-Glyceraldehyde 3-phosphate <=> D-Erythrose 4-phosphate + D-Fructose 6-phosphate. Reaction R08575 (tal), as in step 2 of reaction sequence 11.
Step 8: D-Erythrose 4-phosphate + D-Xylulose 5-phosphate <=> D-Fructose 6-phosphate + D-Glyceraldehyde 3-phosphate. Reaction R01067 (tkt), as in step 1 of reaction sequence 11.
Step 9: D-Fructose 6-phosphate <=> alpha-D-Glucose 6-phosphate. Reaction R13199 (pgi), as in step 2 of reaction sequence 8.
Step 10: alpha-D-Glucose 6-phosphate <=> beta-D-Glucose 6-phosphate (R02739, EC 5.3.1.9). Catalysed by glucose-6-phosphate isomerase: pgi.

## Reaction sequence 24 (genes listed for only part of it)
Step 1: 5-Phospho-alpha-D-ribose 1-diphosphate + L-Glutamine <=> 5-Phosphoribosylamine. Reaction R01072.
Step 2: 5-Phosphoribosylamine <=> 5'-Phosphoribosylglycinamide. Reaction R04144.
Step 3: 5'-Phosphoribosylglycinamide <=> 5'-Phosphoribosyl-N-formylglycinamide. Formate + ATP + 5'-Phosphoribosylglycinamide <=> ADP + Orthophosphate + 5'-Phosphoribosyl-N-formylglycinamide (R06974, EC 6.3.1.21). Catalysed by phosphoribosylglycinamide formyltransferase 2: purT (I8J32_009950).
Step 4: 5'-Phosphoribosyl-N-formylglycinamide <=> 2-(Formamido)-N1-(5'-phosphoribosyl)acetamidine. ATP + 5'-Phosphoribosyl-N-formylglycinamide + L-Glutamine + H2O <=> ADP + Orthophosphate + 2-(Formamido)-N1-(5'-phosphoribosyl)acetamidine + L-Glutamate (R04463, EC 6.3.5.3). Catalysed by phosphoribosylformylglycinamidine synthase: purL (I8J32_007580).
Step 5: 2-(Formamido)-N1-(5'-phosphoribosyl)acetamidine <=> Aminoimidazole ribotide. ATP + 2-(Formamido)-N1-(5'-phosphoribosyl)acetamidine <=> ADP + Orthophosphate + Aminoimidazole ribotide (R04208, EC 6.3.3.1). Catalysed by phosphoribosylformylglycinamidine cyclo-ligase: purM (I8J32_017370).
Step 6: Aminoimidazole ribotide <=> 5-Carboxyamino-1-(5-phospho-D-ribosyl)imidazole. Reaction R07404.
Step 7: 5-Carboxyamino-1-(5-phospho-D-ribosyl)imidazole <=> 1-(5-Phospho-D-ribosyl)-5-amino-4-imidazolecarboxylate (R07405, EC 5.4.99.18). Catalysed by 5-(carboxyamino)imidazole ribonucleotide mutase: purE (I8J32_016925).
Step 8: 1-(5-Phospho-D-ribosyl)-5-amino-4-imidazolecarboxylate <=> 1-(5'-Phosphoribosyl)-5-amino-4-(N-succinocarboxamide)-imidazole. ATP + 1-(5-Phospho-D-ribosyl)-5-amino-4-imidazolecarboxylate + L-Aspartate <=> ADP + Orthophosphate + 1-(5'-Phosphoribosyl)-5-amino-4-(N-succinocarboxamide)-imidazole (R04591, EC 6.3.2.6). Catalysed by phosphoribosylaminoimidazole-succinocarboxamide synthase: I8J32_007070.
Step 9: 1-(5'-Phosphoribosyl)-5-amino-4-(N-succinocarboxamide)-imidazole <=> 1-(5'-Phosphoribosyl)-5-amino-4-imidazolecarboxamide. Reaction R04559.
Step 10: 1-(5'-Phosphoribosyl)-5-amino-4-imidazolecarboxamide <=> 1-(5'-Phosphoribosyl)-5-formamido-4-imidazolecarboxamide. 10-Formyltetrahydrofolate + 1-(5'-Phosphoribosyl)-5-amino-4-imidazolecarboxamide <=> Tetrahydrofolate + 1-(5'-Phosphoribosyl)-5-formamido-4-imidazolecarboxamide (R04560, EC 2.1.2.3). Catalysed by phosphoribosylaminoimidazolecarboxamide formyltransferase / IMP cyclohydrolase: purH (I8J32_006260).
Step 11: 1-(5'-Phosphoribosyl)-5-formamido-4-imidazolecarboxamide <=> IMP. IMP + H2O <=> 1-(5'-Phosphoribosyl)-5-formamido-4-imidazolecarboxamide (R01127, EC 3.5.4.10). Catalysed by phosphoribosylaminoimidazolecarboxamide formyltransferase / IMP cyclohydrolase: purH.

## Reaction sequence 25 (genes listed for only part of it)
Step 1: L-Glutamate <=> L-Glutamyl-tRNA(Glu). tRNA(Glu) + L-Glutamate + ATP <=> L-Glutamyl-tRNA(Glu) + Diphosphate + AMP (R05578, EC 6.1.1.17). Catalysed by glutamyl-tRNA synthetase: gltX (I8J32_008910).
Step 2: L-Glutamyl-tRNA(Glu) <=> (S)-4-Amino-5-oxopentanoate. Reaction R04109.
Step 3: (S)-4-Amino-5-oxopentanoate <=> 5-Aminolevulinate. 5-Aminolevulinate <=> (S)-4-Amino-5-oxopentanoate (R02272, EC 5.4.3.8). Catalysed by glutamate-1-semialdehyde 2,1-aminomutase: hemL (I8J32_006605).
Step 4: 5-Aminolevulinate <=> Porphobilinogen. 2 5-Aminolevulinate <=> Porphobilinogen + 2 H2O (R00036, EC 4.2.1.24). Catalysed by porphobilinogen synthase: hemB (I8J32_005250).
Step 5: Porphobilinogen <=> Hydroxymethylbilane. 4 Porphobilinogen + H2O <=> Hydroxymethylbilane + 4 Ammonia (R00084, EC 2.5.1.61). Catalysed by hydroxymethylbilane synthase: hemC (I8J32_002270).
Step 6: Hydroxymethylbilane <=> Uroporphyrinogen III. Reaction R03165.
Step 7: Uroporphyrinogen III <=> Coproporphyrinogen III. Reaction R03197.
Step 8: Coproporphyrinogen III <=> Protoporphyrinogen IX. Coproporphyrinogen III + Oxygen <=> Protoporphyrinogen IX + 2 CO2 + 2 H2O (R03220, EC 1.3.3.3). Catalysed by coproporphyrinogen III oxidase: hemF (I8J32_005460). Alternatively: Coproporphyrinogen III + 2 S-Adenosyl-L-methionine <=> Protoporphyrinogen IX + 2 CO2 + 2 L-Methionine + 2 5'-Deoxyadenosine (R06895, EC 1.3.98.3). Catalysed by oxygen-independent coproporphyrinogen III oxidase: hemN (I8J32_013080).
Step 9: Protoporphyrinogen IX <=> Protoporphyrin. Reaction R03222 or R09489 or R12605.
Step 10: Protoporphyrin <=> Heme. Protoporphyrin + Fe2+ <=> Heme + 2 H+ (R00310, EC 4.98.1.1). Catalysed by protoporphyrin/coproporphyrin ferrochelatase: hemH (I8J32_004970).

## Reaction sequence 26 (genes listed for only part of it)
Step 1: UDP-N-acetyl-alpha-D-glucosamine <=> UDP-3-O-(3-hydroxytetradecanoyl)-N-acetylglucosamine. (3R)-3-Hydroxytetradecanoyl-[acyl-carrier protein] + UDP-N-acetyl-alpha-D-glucosamine <=> Acyl-carrier protein + UDP-3-O-(3-hydroxytetradecanoyl)-N-acetylglucosamine (R04567, EC 2.3.1.129). Catalysed by UDP-N-acetylglucosamine acyltransferase: lpxA (I8J32_010590).
Step 2: UDP-3-O-(3-hydroxytetradecanoyl)-N-acetylglucosamine <=> UDP-3-O-(3-hydroxytetradecanoyl)-D-glucosamine. Reaction R04587.
Step 3: UDP-3-O-(3-hydroxytetradecanoyl)-D-glucosamine <=> UDP-2,3-bis(3-hydroxytetradecanoyl)glucosamine. UDP-3-O-(3-hydroxytetradecanoyl)-D-glucosamine + (3R)-3-Hydroxytetradecanoyl-[acyl-carrier protein] <=> UDP-2,3-bis(3-hydroxytetradecanoyl)glucosamine + Acyl-carrier protein (R04550, EC 2.3.1.191). Catalysed by UDP-3-O-[3-hydroxymyristoyl] glucosamine N-acyltransferase: lpxD (I8J32_010600).
Step 4: UDP-2,3-bis(3-hydroxytetradecanoyl)glucosamine <=> Lipid X. UDP-2,3-bis(3-hydroxytetradecanoyl)glucosamine + H2O <=> UMP + Lipid X (R04549, EC 3.6.1.54). Catalysed by UDP-2,3-diacylglucosamine hydrolase: lpxH (I8J32_008905).
Step 5: UDP-2,3-bis(3-hydroxytetradecanoyl)glucosamine + Lipid X <=> Lipid A disaccharide. UDP-2,3-bis(3-hydroxytetradecanoyl)glucosamine + Lipid X <=> UDP + Lipid A disaccharide (R04606, EC 2.4.1.182). Catalysed by lipid-A-disaccharide synthase: lpxB (I8J32_010585).
Step 6: Lipid A disaccharide <=> 2,3,2'3'-Tetrakis(3-hydroxytetradecanoyl)-D-glucosaminyl-1,6-beta-D-glucosamine 1,4'-bisphosphate. Reaction R04657.
Step 7: 2,3,2'3'-Tetrakis(3-hydroxytetradecanoyl)-D-glucosaminyl-1,6-beta-D-glucosamine 1,4'-bisphosphate <=> 3-Deoxy-D-manno-octulosonyl-lipid IV(A). 2,3,2'3'-Tetrakis(3-hydroxytetradecanoyl)-D-glucosaminyl-1,6-beta-D-glucosamine 1,4'-bisphosphate + CMP-3-deoxy-D-manno-octulosonate <=> 3-Deoxy-D-manno-octulosonyl-lipid IV(A) + CMP (R04658, EC 2.4.99.12). Catalysed by 3-deoxy-D-manno-octulosonic-acid transferase: waaA (I8J32_006410).
Step 8: 3-Deoxy-D-manno-octulosonyl-lipid IV(A) <=> KDO2-lipid IVA. 3-Deoxy-D-manno-octulosonyl-lipid IV(A) + CMP-3-deoxy-D-manno-octulosonate <=> KDO2-lipid IVA + CMP (R05074, EC 2.4.99.13). Catalysed by 3-deoxy-D-manno-octulosonic-acid transferase: waaA.
Step 9: KDO2-lipid IVA <=> Lauroyl-KDO2-lipid IV(A). Reaction R05146.
Step 10: Lauroyl-KDO2-lipid IV(A) <=> KDO2-lipid A. Reaction R05075.

## Reaction sequence 27 (genes listed for only part of it)
Step 1: D-Glyceraldehyde 3-phosphate + Pyruvate <=> 1-Deoxy-D-xylulose 5-phosphate. Reaction R05636.
Step 2: 1-Deoxy-D-xylulose 5-phosphate <=> 2-C-Methyl-D-erythritol 4-phosphate. Reaction R05688.
Step 3: 2-C-Methyl-D-erythritol 4-phosphate <=> 4-(Cytidine 5'-diphospho)-2-C-methyl-D-erythritol. 2-C-Methyl-D-erythritol 4-phosphate + CTP <=> 4-(Cytidine 5'-diphospho)-2-C-methyl-D-erythritol + Diphosphate (R05633, EC 2.7.7.60). Catalysed by 2-C-methyl-D-erythritol 4-phosphate cytidylyltransferase: I8J32_009450.
Step 4: 4-(Cytidine 5'-diphospho)-2-C-methyl-D-erythritol <=> 2-Phospho-4-(cytidine 5'-diphospho)-2-C-methyl-D-erythritol. 4-(Cytidine 5'-diphospho)-2-C-methyl-D-erythritol + ATP <=> 2-Phospho-4-(cytidine 5'-diphospho)-2-C-methyl-D-erythritol + ADP (R05634, EC 2.7.1.148). Catalysed by 4-diphosphocytidyl-2-C-methyl-D-erythritol kinase: ispE (I8J32_008350).
Step 5: 2-Phospho-4-(cytidine 5'-diphospho)-2-C-methyl-D-erythritol <=> 2-C-Methyl-D-erythritol 2,4-cyclodiphosphate. 2-Phospho-4-(cytidine 5'-diphospho)-2-C-methyl-D-erythritol <=> 2-C-Methyl-D-erythritol 2,4-cyclodiphosphate + CMP (R05637, EC 4.6.1.12). Catalysed by 2-C-methyl-D-erythritol 2,4-cyclodiphosphate synthase: ispF (I8J32_009455).
Step 6: 2-C-Methyl-D-erythritol 2,4-cyclodiphosphate <=> 1-Hydroxy-2-methyl-2-butenyl 4-diphosphate. 2-C-Methyl-D-erythritol 2,4-cyclodiphosphate + 2 Reduced ferredoxin <=> 1-Hydroxy-2-methyl-2-butenyl 4-diphosphate + H2O + 2 Oxidized ferredoxin (R08689, EC 1.17.7.1). Catalysed by (E)-4-hydroxy-3-methylbut-2-enyl-diphosphate synthase: ispG (I8J32_016290). Alternatively: 1-Hydroxy-2-methyl-2-butenyl 4-diphosphate + H2O + Oxidized flavodoxin <=> 2-C-Methyl-D-erythritol 2,4-cyclodiphosphate + Reduced flavodoxin (R10859, EC 1.17.7.3). Catalysed by (E)-4-hydroxy-3-methylbut-2-enyl-diphosphate synthase: ispG.
Step 7: 1-Hydroxy-2-methyl-2-butenyl 4-diphosphate <=> Isopentenyl diphosphate. 1-Hydroxy-2-methyl-2-butenyl 4-diphosphate + 2 Reduced ferredoxin + 2 H+ <=> Isopentenyl diphosphate + 2 Oxidized ferredoxin + H2O (R05884, EC 1.17.7.4). Catalysed by 4-hydroxy-3-methylbut-2-en-1-yl diphosphate reductase: ispH (I8J32_010985).
Step 8: Isopentenyl diphosphate <=> Dimethylallyl diphosphate. Reaction R01123.

## Reaction sequence 28 (genes listed for only part of it)
Step 1: L-Glutamyl-tRNA(Glu) <=> (S)-4-Amino-5-oxopentanoate. Reaction R04109.
Step 2: (S)-4-Amino-5-oxopentanoate <=> 5-Aminolevulinate. Reaction R02272 (hemL), as in step 3 of reaction sequence 25.
Step 3: 5-Aminolevulinate <=> Porphobilinogen. Reaction R00036 (hemB), as in step 4 of reaction sequence 25.
Step 4: Porphobilinogen <=> Hydroxymethylbilane. Reaction R00084 (hemC), as in step 5 of reaction sequence 25.
Step 5: Hydroxymethylbilane <=> Uroporphyrinogen III. Reaction R03165.
Step 6: Uroporphyrinogen III <=> Precorrin 2. 2 S-Adenosyl-L-methionine + Uroporphyrinogen III <=> 2 S-Adenosyl-L-homocysteine + Precorrin 2 (R03194, EC 2.1.1.107). Catalysed by uroporphyrin-III C-methyltransferase / precorrin-2 dehydrogenase / sirohydrochlorin ferrochelatase: cobA (I8J32_017330).
Step 7: Precorrin 2 <=> Sirohydrochlorin. Precorrin 2 + NAD+ <=> Sirohydrochlorin + NADH + H+ (R03947, EC 1.3.1.76). Catalysed by uroporphyrin-III C-methyltransferase / precorrin-2 dehydrogenase / sirohydrochlorin ferrochelatase: cobA.
Step 8: Sirohydrochlorin <=> Siroheme. Siroheme + 2 H+ <=> Fe2+ + Sirohydrochlorin (R02864, EC 4.99.1.4). Catalysed by uroporphyrin-III C-methyltransferase / precorrin-2 dehydrogenase / sirohydrochlorin ferrochelatase: cobA.

## Reaction sequence 29 (genes listed for only part of it)
Step 1: Chorismate <=> 4-Hydroxybenzoate. Reaction R01302.
Step 2: 4-Hydroxybenzoate + all-trans-Polyprenyl diphosphate <=> 4-Hydroxy-3-polyprenylbenzoate. all-trans-Polyprenyl diphosphate + 4-Hydroxybenzoate <=> 4-Hydroxy-3-polyprenylbenzoate + Diphosphate (R05000, EC 2.5.1.39). Catalysed by 4-hydroxybenzoate polyprenyltransferase: ubiA (I8J32_004825).
Step 3: 4-Hydroxy-3-polyprenylbenzoate <=> 2-Polyprenylphenol. Reaction R04985.
Step 4: 2-Polyprenylphenol <=> 2-Polyprenyl-6-hydroxyphenol. Reaction R08768.
Step 5: 2-Polyprenyl-6-hydroxyphenol <=> 2-Polyprenyl-6-methoxyphenol. 2-Polyprenyl-6-hydroxyphenol + S-Adenosyl-L-methionine <=> 2-Polyprenyl-6-methoxyphenol + S-Adenosyl-L-homocysteine (R08769, EC 2.1.1.222). Catalysed by 2-polyprenyl-6-hydroxyphenyl methylase / 3-demethylubiquinone-9 3-methyltransferase: ubiG (I8J32_015215).
Step 6: 2-Polyprenyl-6-methoxyphenol <=> 2-Methoxy-6-all-trans-polyprenyl-1,4-benzoquinol. 2-Polyprenyl-6-methoxyphenol + Oxygen <=> 2-Methoxy-6-all-trans-polyprenyl-1,4-benzoquinol + H2O (R12658, EC 1.14.13.-). Catalysed by 2-octaprenyl-6-methoxyphenol hydroxylase: ubiH (I8J32_008055).
Step 7: 2-Methoxy-6-all-trans-polyprenyl-1,4-benzoquinol <=> 5-Methoxy-2-methyl-3-(all-trans-polyprenyl)benzene-1,4-diol. S-Adenosyl-L-methionine + 2-Methoxy-6-all-trans-polyprenyl-1,4-benzoquinol <=> S-Adenosyl-L-homocysteine + 5-Methoxy-2-methyl-3-(all-trans-polyprenyl)benzene-1,4-diol (R09737, EC 2.1.1.201). Catalysed by demethylmenaquinone methyltransferase / 2-methoxy-6-polyprenyl-1,4-benzoquinol methylase: ubiE (I8J32_002150).
Step 8: 5-Methoxy-2-methyl-3-(all-trans-polyprenyl)benzene-1,4-diol <=> 3-Demethylubiquinol. Reaction R12067.
Step 9: 3-Demethylubiquinol <=> Ubiquinol. S-Adenosyl-L-methionine + 3-Demethylubiquinol <=> S-Adenosyl-L-homocysteine + Ubiquinol (R12657, EC 2.1.1.64). Catalysed by 2-polyprenyl-6-hydroxyphenyl methylase / 3-demethylubiquinone-9 3-methyltransferase: ubiG.

## Reaction sequence 30 (genes listed for only part of it)
Step 1: L-Aspartate <=> 4-Phospho-L-aspartate. ATP + L-Aspartate <=> ADP + 4-Phospho-L-aspartate (R00480, EC 2.7.2.4). Catalysed by bifunctional aspartokinase / homoserine dehydrogenase 1: thrA (I8J32_006505).
Step 2: 4-Phospho-L-aspartate <=> L-Aspartate 4-semialdehyde. Reaction R02291.
Step 3: L-Aspartate 4-semialdehyde <=> L-Homoserine. L-Homoserine + NAD+ <=> L-Aspartate 4-semialdehyde + NADH + H+ (R01773, EC 1.1.1.3). Catalysed by bifunctional aspartokinase / homoserine dehydrogenase 1: thrA. Alternatively: L-Homoserine + NADP+ <=> L-Aspartate 4-semialdehyde + NADPH + H+ (R01775, EC 1.1.1.3). Catalysed by bifunctional aspartokinase / homoserine dehydrogenase 1: thrA.
Step 4: L-Homoserine <=> O-Succinyl-L-homoserine. Reaction R01777.
Step 5: O-Succinyl-L-homoserine <=> L-Cystathionine. Reaction R03260.
Step 6: From the product of step 3: L-Homoserine <=> O-Phospho-L-homoserine. ATP + L-Homoserine <=> ADP + O-Phospho-L-homoserine (R01771, EC 2.7.1.39). Catalysed by homoserine kinase: I8J32_006500.
Step 7: O-Phospho-L-homoserine <=> L-Cystathionine. Reaction R13363.
Step 8: L-Cystathionine <=> L-Homocysteine. Reaction R01286.
Step 9: L-Homocysteine <=> L-Methionine. 5-Methyltetrahydropteroyltri-L-glutamate + L-Homocysteine <=> Tetrahydropteroyltri-L-glutamate + L-Methionine (R04405, EC 2.1.1.14). Catalysed by 5-methyltetrahydropteroyltriglutamate--homocysteine methyltransferase: metE (I8J32_001380).

## Reaction sequence 31 (genes listed for only part of it)
Step 1: Malonyl-[acyl-carrier protein] <=> Malonyl-[acp] methyl ester. Reaction R09543.
Step 2: Malonyl-[acp] methyl ester <=> 3-Ketoglutaryl-[acp] methyl ester. Malonyl-[acp] methyl ester + Malonyl-[acyl-carrier protein] <=> 3-Ketoglutaryl-[acp] methyl ester + CO2 + Acyl-carrier protein (R10115, EC 2.3.1.179). Catalysed by 3-oxoacyl-[acyl-carrier-protein] synthase II: fabF.
Step 3: 3-Ketoglutaryl-[acp] methyl ester <=> 3-Hydroxyglutaryl-[acp] methyl ester. Reaction R10116.
Step 4: 3-Hydroxyglutaryl-[acp] methyl ester <=> Enoylglutaryl-[acp] methyl ester. 3-Hydroxyglutaryl-[acp] methyl ester <=> Enoylglutaryl-[acp] methyl ester + H2O (R10117, EC 4.2.1.59). Catalysed by 3-hydroxyacyl-[acyl-carrier-protein] dehydratase: fabZ.
Step 5: Enoylglutaryl-[acp] methyl ester <=> Glutaryl-[acp] methyl ester. Reaction R10118.
Step 6: Glutaryl-[acp] methyl ester <=> 3-Ketopimeloyl-[acp] methyl ester. Glutaryl-[acp] methyl ester + Malonyl-[acyl-carrier protein] <=> 3-Ketopimeloyl-[acp] methyl ester + CO2 + Acyl-carrier protein (R10119, EC 2.3.1.179). Catalysed by 3-oxoacyl-[acyl-carrier-protein] synthase II: fabF.
Step 7: 3-Ketopimeloyl-[acp] methyl ester <=> 3-Hydroxypimeloyl-[acp] methyl ester. Reaction R10120.
Step 8: 3-Hydroxypimeloyl-[acp] methyl ester <=> Enoylpimeloyl-[acp] methyl ester. 3-Hydroxypimeloyl-[acp] methyl ester <=> Enoylpimeloyl-[acp] methyl ester + H2O (R10121, EC 4.2.1.59). Catalysed by 3-hydroxyacyl-[acyl-carrier-protein] dehydratase: fabZ.
Step 9: Enoylpimeloyl-[acp] methyl ester <=> Pimeloyl-[acyl-carrier protein] methyl ester. Reaction R10122.
Step 10: Pimeloyl-[acyl-carrier protein] methyl ester <=> Pimeloyl-[acyl-carrier protein]. Pimeloyl-[acyl-carrier protein] methyl ester + H2O <=> Pimeloyl-[acyl-carrier protein] + Methanol (R09725, EC 3.1.1.85). Catalysed by pimeloyl-[acyl-carrier protein] methyl ester esterase: bioH (I8J32_004875).

## Reaction sequence 32 (genes listed for only part of it)
Step 1: ADP <=> dADP. Reaction R02017.
Step 2: dADP <=> dATP. ATP + dADP <=> ADP + dATP (R01137, EC 2.7.4.6). Catalysed by nucleoside-diphosphate kinase: ndk (I8J32_013435).
Step 3: New starting compound: GDP <=> dGDP. Reaction R02019.
Step 4: dGDP <=> dGTP. ATP + dGDP <=> ADP + dGTP (R01857, EC 2.7.4.6). Catalysed by nucleoside-diphosphate kinase: ndk.
Step 5: New starting compound: CDP <=> dCDP. Reaction R02024.
Step 6: dCDP <=> dCTP. ATP + dCDP <=> ADP + dCTP (R02326, EC 2.7.4.6). Catalysed by nucleoside-diphosphate kinase: ndk.
Step 7: New starting compound: UDP <=> dUDP. Reaction R02018.
Step 8: dUDP <=> dUTP. ATP + dUDP <=> ADP + dUTP (R02331, EC 2.7.4.6). Catalysed by nucleoside-diphosphate kinase: ndk.

## Reaction sequence 33 (genes listed for only part of it)
Step 1: D-Erythrose 4-phosphate <=> 4-Phospho-D-erythronate. Reaction R01825.
Step 2: 4-Phospho-D-erythronate <=> 2-Oxo-3-hydroxy-4-phosphobutanoate. Reaction R04210.
Step 3: 2-Oxo-3-hydroxy-4-phosphobutanoate <=> O-Phospho-4-hydroxy-L-threonine. O-Phospho-4-hydroxy-L-threonine + 2-Oxoglutarate <=> 2-Oxo-3-hydroxy-4-phosphobutanoate + L-Glutamate (R05085, EC 2.6.1.52). Catalysed by phosphoserine aminotransferase: serC (I8J32_013780).
Step 4: O-Phospho-4-hydroxy-L-threonine <=> 2-Amino-3-oxo-4-phosphonooxybutyrate. O-Phospho-4-hydroxy-L-threonine + NAD+ <=> 2-Amino-3-oxo-4-phosphonooxybutyrate + NADH + H+ (R05681, EC 1.1.1.262). Catalysed by 4-hydroxythreonine-4-phosphate dehydrogenase: pdxA (I8J32_000375).
Step 5: 2-Amino-3-oxo-4-phosphonooxybutyrate <=> 3-Amino-2-oxopropyl phosphate. 2-Amino-3-oxo-4-phosphonooxybutyrate <=> 3-Amino-2-oxopropyl phosphate + CO2 (R07406, EC 1.1.1.262). Catalysed by 4-hydroxythreonine-4-phosphate dehydrogenase: pdxA.
Step 6: 3-Amino-2-oxopropyl phosphate <=> Pyridoxine phosphate. Reaction R05838.
Step 7: Pyridoxine phosphate <=> Pyridoxal phosphate. Pyridoxine phosphate + Oxygen <=> Hydrogen peroxide + Pyridoxal phosphate (R00278, EC 1.4.3.5). Catalysed by pyridoxamine 5'-phosphate oxidase: pdxH (I8J32_000150).

## Reaction sequence 34 (genes listed for only part of it)
Step 1: UDP <=> dUDP. Reaction R02018.
Step 2: dUDP <=> dUTP. Reaction R02331 (ndk), as in step 8 of reaction sequence 32.
Step 3: dUTP <=> dUMP. dUTP + H2O <=> dUMP + Diphosphate (R02100, EC 3.6.1.23). Catalysed by dUTP diphosphatase: dut (I8J32_003695).
Step 4: dUMP <=> dTMP. Reaction R02101 or R06613.
Step 5: dTMP <=> dTDP. ATP + dTMP <=> ADP + dTDP (R02094, EC 2.7.4.9). Catalysed by dTMP kinase: I8J32_016450.
Step 6: dTDP <=> dTTP. ATP + dTDP <=> ADP + dTTP (R02093, EC 2.7.4.6). Catalysed by nucleoside-diphosphate kinase: ndk.

## Reaction sequence 35 (genes listed for only part of it)
Step 1: AMP <=> IMP. Reaction R00181.
Step 2: IMP <=> Inosine. IMP + H2O <=> Inosine + Orthophosphate (R01126, EC 3.1.3.5). Catalysed by 5'/3'-nucleotidase: surE (I8J32_009480).

This pathway is Metabolic pathways - Agrilutibacter solisilvae.
KEGG pathway lsf01100
